One subsystem of LPL_RA4 (Devlin-Moyer/macaw), a genome-scale metabolic model of Lactiplantibacillus plantarum WCFS1: 43 reactions and 32 genes.

- ATP + Acetyl-CoA + HCO3- ⇌ ADP + Orthophosphate + Malonyl-CoA in the system. acetyl-CoA:carbon-dioxide ligase (ADP-forming) (EC 6.4.1.2), encoded by lp_1678 or lp_0590 or lp_1680 or lp_0592 or lp_1679 or lp_0591 or lp_1676 or lp_0362.
- Malonyl-CoA + Acyl-carrier protein ⇌ CoA + Malonyl-[acyl-carrier protein] in the system. Malonyl-CoA:[acyl-carrier-protein] S-malonyltransferase (EC 2.3.1.39, 2.3.1.85, 2.3.1.86, 2.3.1.-), encoded by lp_1673.
- Malonyl-[acyl-carrier protein] + Acetyl-[acyl-carrier protein] ⇌ CO2 + Acyl-carrier protein + Acetoacetyl-[acp] in the system. Acyl-[acyl-carrier-protein]:malonyl-[acyl-carrier-protein] C-acyltransferase (decarboxylating) (EC 2.3.1.41, 2.3.1.85, 2.3.1.86, 2.3.1.179), encoded by lp_1675.
- Malonyl-[acyl-carrier protein] + Dodecanoyl-[acyl-carrier protein] ⇌ CO2 + Acyl-carrier protein + 3-Oxotetradecanoyl-[acp] in the system. dodecanoyl-[acyl-carrier-protein]:malonyl-[acyl-carrier-protein] C-acyltransferase (decarboxylating) (EC 2.3.1.41, 2.3.1.85, 2.3.1.86, 2.3.1.179), encoded by lp_1675.
- Malonyl-[acyl-carrier protein] + Butyryl-[acp] ⇌ CO2 + Acyl-carrier protein + 3-Oxohexanoyl-[acp] in the system. butyryl-[acyl-carrier protein]:malonyl-[acyl-carrier-protein] C-acyltransferase (decarboxylating) (EC 2.3.1.41, 2.3.1.85, 2.3.1.86, 2.3.1.179), encoded by lp_1675.
- Malonyl-[acyl-carrier protein] + Hexanoyl-[acp] ⇌ CO2 + Acyl-carrier protein + 3-Oxooctanoyl-[acp] in the system. hexanoyl-[acyl-carrier protein]:malonyl-[acyl-carrier-protein] C-acyltransferase (decarboxylating) (EC 2.3.1.41, 2.3.1.85, 2.3.1.86, 2.3.1.179), encoded by lp_1675.
- Malonyl-[acyl-carrier protein] + Octanoyl-[acp] ⇌ CO2 + Acyl-carrier protein + 3-Oxodecanoyl-[acp] in the system. Octanoyl-[acyl-carrier protein]:malonyl-[acyl-carrier-protein] C-acyltransferase (decarboxylating) (EC 2.3.1.41, 2.3.1.85, 2.3.1.86, 2.3.1.179), encoded by lp_1675.
- Malonyl-[acyl-carrier protein] + Decanoyl-[acp] ⇌ CO2 + Acyl-carrier protein + 3-Oxododecanoyl-[acp] in the system. Decanoyl-[acyl-carrier protein]:malonyl-[acyl-carrier-protein] C-acyltransferase (decarboxylating) (EC 2.3.1.41, 2.3.1.85, 2.3.1.86, 2.3.1.179), encoded by lp_1675.
- Malonyl-[acyl-carrier protein] + Tetradecanoyl-[acp] ⇌ CO2 + Acyl-carrier protein + 3-Oxohexadecanoyl-[acp] in the system. Tetradecanoyl-[acyl-carrier protein]:malonyl-[acyl-carrier-protein] C-acyltransferase (decarboxylating) (EC 2.3.1.41, 2.3.1.85, 2.3.1.86, 2.3.1.179), encoded by lp_1675.
- NADP+ + (3R)-3-Hydroxypalmitoyl-[acyl-carrier protein] ⇌ NADPH + H+ + 3-Oxohexadecanoyl-[acp] in the system. (3R)-3-Hydroxypalmitoyl-[acyl-carrier-protein]:NADP+ oxidoreductase (EC 1.1.1.100, 2.3.1.85, 2.3.1.86, 2.3.1.-), encoded by lp_1674 or lp_3033 or lp_3500 or lp_2764 or lp_3045 or lp_3096 or lp_0159 or lp_3026 or lp_2851 or lp_3110 or lp_0060 or lp_2089 or lp_0364 or lp_1668 or lp_2568.
- NADP+ + (R)-3-Hydroxydodecanoyl-[acp] ⇌ NADPH + H+ + 3-Oxododecanoyl-[acp] in the system. (3R)-3-Hydroxydodecanoyl-[acyl-carrier-protein]:NADP+ oxidoreductase (EC 1.1.1.100, 2.3.1.85, 2.3.1.86, 2.3.1.-), encoded by lp_1674 or lp_3033 or lp_3500 or lp_2764 or lp_3045 or lp_3096 or lp_0159 or lp_3026 or lp_2851 or lp_3110 or lp_0060 or lp_2089 or lp_0364 or lp_1668 or lp_2568.
- NADP+ + (3R)-3-Hydroxydecanoyl-[acyl-carrier protein] ⇌ NADPH + 3-Oxodecanoyl-[acp] in the system. (3R)-3-Hydroxydecanoyl-[acyl-carrier-protein]:NADP+ oxidoreductase (EC 1.1.1.100, 2.3.1.85, 2.3.1.86, 2.3.1.-), encoded by lp_1674 or lp_3033 or lp_3500 or lp_2764 or lp_3045 or lp_3096 or lp_0159 or lp_3026 or lp_2851 or lp_3110 or lp_0060 or lp_2089 or lp_0364 or lp_1668 or lp_2568.
- NADP+ + (3R)-3-Hydroxyoctanoyl-[acyl-carrier protein] ⇌ NADPH + H+ + 3-Oxooctanoyl-[acp] in the system. (3R)-3-Hydroxyoctanoyl-[acyl-carrier-protein]:NADP+ oxidoreductase (EC 1.1.1.100, 2.3.1.85, 2.3.1.86, 2.3.1.-), encoded by lp_1674 or lp_3033 or lp_3500 or lp_2764 or lp_3045 or lp_3096 or lp_0159 or lp_3026 or lp_2851 or lp_3110 or lp_0060 or lp_2089 or lp_0364 or lp_1668 or lp_2568.
- NADP+ + (R)-3-Hydroxyhexanoyl-[acp] ⇌ NADPH + H+ + 3-Oxohexanoyl-[acp] in the system. (3R)-3-Hydroxyhexanoyl-[acyl-carrier-protein]:NADP+ oxidoreductase (EC 1.1.1.100, 2.3.1.85, 2.3.1.86, 2.3.1.-), encoded by lp_1674 or lp_3033 or lp_3500 or lp_2764 or lp_3045 or lp_3096 or lp_0159 or lp_3026 or lp_2851 or lp_3110 or lp_0060 or lp_2089 or lp_0364 or lp_1668 or lp_2568.
- NADP+ + (3R)-3-Hydroxytetradecanoyl-[acyl-carrier protein] ⇌ NADPH + H+ + 3-Oxotetradecanoyl-[acp] in the system. (3R)-3-Hydroxytetradecanoyl-[acyl-carrier-protein]:NADP+ oxidoreductase (EC 1.1.1.100, 2.3.1.85, 2.3.1.86, 2.3.1.-), encoded by lp_1674 or lp_3033 or lp_3500 or lp_2764 or lp_3045 or lp_3096 or lp_0159 or lp_3026 or lp_2851 or lp_3110 or lp_0060 or lp_2089 or lp_0364 or lp_1668 or lp_2568.
- NADP+ + (3R)-3-Hydroxybutanoyl-[acyl-carrier protein] ⇌ NADPH + H+ + Acetoacetyl-[acp] in the system. (3R)-3-Hydroxybutanoyl-[acyl-carrier protein]:NADP+ oxidoreductase (EC 1.1.1.100, 2.3.1.85, 2.3.1.86, 2.3.1.-), encoded by lp_1674 or lp_3033 or lp_3500 or lp_2764 or lp_3045 or lp_3096 or lp_0159 or lp_3026 or lp_2851 or lp_3110 or lp_0060 or lp_2089 or lp_0364 or lp_1668 or lp_2568.
- Acetyl-CoA + Malonyl-[acyl-carrier protein] ⇌ CoA + CO2 + Acetoacetyl-[acp] in the system. acetyl-CoA:malonyl-[acyl-carrier protein] C-acetyltransferase (decarboxylating) (EC 2.3.1.180), encoded by lp_1671 or lp_0588.
- Malonyl-[acyl-carrier protein] + Hexadecanoyl-[acp] → CO2 + Acyl-carrier protein + 3-Oxostearoyl-[acp] in the system. 3oxoacyl-acp synthase (c18:0) (EC 2.3.1.41, 2.3.1.179, 2.3.1.199, 2.3.1.-), encoded by lp_1675.
- NADPH + H+ + 3-Oxostearoyl-[acp] ⇌ NADP+ + (R)-3-Hydroxyoctadecanoyl-[acp] in the system. 3oxoacyl-acp reductase (c18:0) (EC 1.1.1.100, 2.3.1.-), encoded by lp_1674 or lp_3033 or lp_3500 or lp_2764 or lp_3045 or lp_3096 or lp_0159 or lp_3026 or lp_2851 or lp_3110 or lp_0060 or lp_2089 or lp_0364 or lp_1668 or lp_2568.
- (R)-3-Hydroxyoctadecanoyl-[acp] ⇌ H2O + (2E)-Octadecenoyl-[acp] in the system. 3hydroxyacyl-acp dehydratase (c18:0) (EC 2.3.1.-, 4.2.1.-), encoded by lp_1670 or lp_1677.
- NADH + H+ + (2E)-Octadecenoyl-[acp] ⇌ NAD+ + Octadecanoyl-[acyl-carrier protein] in the system. octadecanoyl-[acp]:NAD+ trans-2-oxidoreductase (EC 1.3.1.9, 1.3.1.-, 2.3.1.-), encoded by lp_1681 or lp_0912.
- ATP + CoA + Hexadecanoic acid ⇌ Diphosphate + AMP + Palmitoyl-CoA in the system. Palmitate:CoA ligase (AMP-forming) (EC 6.2.1.3), encoded by lp_0578.
- (3R)-3-Hydroxybutanoyl-[acyl-carrier protein] ⇌ H2O + But-2-enoyl-[acyl-carrier protein] in the system. (3R)-3-Hydroxybutanoyl-[acyl-carrier-protein] hydro-lyase (EC 2.3.1.85, 2.3.1.86, 2.3.1.-, 4.2.1.59), encoded by lp_1670 or lp_1677.
- NAD+ + Butyryl-[acp] ⇌ NADH + H+ + But-2-enoyl-[acyl-carrier protein] in the system. butyryl-[acp]:NAD+ trans-2-oxidoreductase (EC 1.3.1.9, 2.3.1.-), encoded by lp_1681 or lp_0912.
- NADP+ + Butyryl-[acp] ⇌ NADPH + H+ + But-2-enoyl-[acyl-carrier protein] in the system. butyryl-[acp]:NADP+ trans-2-oxidoreductase (EC 1.3.1.10, 1.3.1.39, 1.3.1.104, 2.3.1.85), encoded by lp_1681.
- (3R)-3-Hydroxydecanoyl-[acyl-carrier protein] ⇌ H2O + trans-Dec-2-enoyl-[acp] in the system. (3R)-3-Hydroxybutanoyl-[acyl-carrier-protein] hydro-lyase (EC 2.3.1.85, 2.3.1.86, 2.3.1.-, 4.2.1.59), encoded by lp_1670 or lp_1677.
- NAD+ + Decanoyl-[acp] ⇌ NADH + H+ + trans-Dec-2-enoyl-[acp] in the system. decanoyl-[acp]:NAD+ trans-2-oxidoreductase (EC 1.3.1.9, 2.3.1.-), encoded by lp_1681 or lp_0912.
- NADP+ + Decanoyl-[acp] ⇌ NADPH + H+ + trans-Dec-2-enoyl-[acp] in the system. decanoyl-[acp]:NADP+ trans-2-oxidoreductase (EC 1.3.1.10, 1.3.1.39, 1.3.1.104, 2.3.1.85), encoded by lp_1681.
- (3R)-3-Hydroxyoctanoyl-[acyl-carrier protein] ⇌ H2O + trans-Oct-2-enoyl-[acp] in the system. (3R)-3-Hydroxybutanoyl-[acyl-carrier-protein] hydro-lyase; (EC 2.3.1.85, 2.3.1.86, 2.3.1.-, 4.2.1.59), encoded by lp_1670 or lp_1677.
- NAD+ + Octanoyl-[acp] ⇌ NADH + H+ + trans-Oct-2-enoyl-[acp] in the system. octanoyl-[acp]:NAD+ trans-2-oxidoreductase (EC 1.3.1.9, 2.3.1.-), encoded by lp_1681 or lp_0912.
- NADP+ + Octanoyl-[acp] ⇌ NADPH + H+ + trans-Oct-2-enoyl-[acp] in the system. octanoyl-[acp]:NADP+ trans-2-oxidoreductase (EC 1.3.1.10, 1.3.1.39, 1.3.1.104, 2.3.1.85), encoded by lp_1681.
- (3R)-3-Hydroxypalmitoyl-[acyl-carrier protein] ⇌ H2O + trans-Hexadec-2-enoyl-[acp] in the system. (3R)-3-hydroxypalmitoyl-[acyl-carrier-protein] hydro-lyase (EC 2.3.1.85, 2.3.1.86, 2.3.1.-, 4.2.1.59), encoded by lp_1670 or lp_1677.
- NAD+ + Hexadecanoyl-[acp] ⇌ NADH + H+ + trans-Hexadec-2-enoyl-[acp] in the system. hexadecanoyl-[acp]:NAD+ trans-2-oxidoreductase (EC 1.3.1.9, 2.3.1.-), encoded by lp_1681 or lp_0912.
- NADP+ + Hexadecanoyl-[acp] ⇌ NADPH + H+ + trans-Hexadec-2-enoyl-[acp] in the system. hexadecanoyl-[acp]:NADP+ trans-2-oxidoreductase (EC 1.3.1.10, 1.3.1.39, 1.3.1.104, 2.3.1.85), encoded by lp_1681.
- (3R)-3-Hydroxytetradecanoyl-[acyl-carrier protein] ⇌ H2O + trans-Tetradec-2-enoyl-[acp] in the system. (3R)-3-Hydroxypalmitoyl-[acyl-carrier-protein] hydro-lyase (EC 2.3.1.85, 2.3.1.86, 2.3.1.-, 4.2.1.59), encoded by lp_1670 or lp_1677.
- NAD+ + Tetradecanoyl-[acp] ⇌ NADH + H+ + trans-Tetradec-2-enoyl-[acp] in the system. tetradecanoyl-[acp]:NAD+ trans-2-oxidoreductase (EC 1.3.1.9, 2.3.1.-), encoded by lp_1681 or lp_0912.
- NADP+ + Tetradecanoyl-[acp] ⇌ NADPH + H+ + trans-Tetradec-2-enoyl-[acp] in the system. tetradecanoyl-[acp]:NADP+ trans-2-oxidoreductase (EC 1.3.1.10, 1.3.1.39, 1.3.1.104, 2.3.1.85), encoded by lp_1681.
- NAD+ + Dodecanoyl-[acyl-carrier protein] ⇌ NADH + H+ + trans-Dodec-2-enoyl-[acp] in the system. dodecanoyl-[acp]:NAD+ trans-2-oxidoreductase (EC 1.3.1.9, 2.3.1.-), encoded by lp_1681 or lp_0912.
- NADP+ + Dodecanoyl-[acyl-carrier protein] ⇌ NADPH + H+ + trans-Dodec-2-enoyl-[acp] in the system. dodecanoyl-[acp]:NADP+ trans-2-oxidoreductase (EC 1.3.1.10, 1.3.1.39, 1.3.1.104, 2.3.1.85), encoded by lp_1681.
- (R)-3-Hydroxydodecanoyl-[acp] ⇌ H2O + trans-Dodec-2-enoyl-[acp] in the system. (3R)-3-Hydroxybutanoyl-[acyl-carrier-protein] hydro-lyase (EC 2.3.1.85, 2.3.1.86, 2.3.1.-, 4.2.1.59), encoded by lp_1670 or lp_1677.
- (R)-3-Hydroxyhexanoyl-[acp] ⇌ H2O + trans-Hex-2-enoyl-[acp] in the system. (3R)-3-Hydroxybutanoyl-[acyl-carrier-protein] hydro-lyase (EC 2.3.1.85, 2.3.1.86, 2.3.1.-, 4.2.1.59), encoded by lp_1670 or lp_1677.
- NAD+ + Hexanoyl-[acp] ⇌ NADH + H+ + trans-Hex-2-enoyl-[acp] in the system. hexanoyl-[acp]:NAD+ trans-2-oxidoreductase (EC 1.3.1.9, 2.3.1.-), encoded by lp_1681 or lp_0912.
- NADP+ + Hexanoyl-[acp] ⇌ NADPH + H+ + trans-Hex-2-enoyl-[acp] in the system. hexanoyl-[acp]:NADP+ trans-2-oxidoreductase (EC 1.3.1.10, 1.3.1.39, 1.3.1.104, 2.3.1.85), encoded by lp_1681.

Genes: lp_1678, lp_0590, lp_1680, lp_0592, lp_1679, lp_0591, lp_1676, lp_0362, lp_0578, lp_1673, lp_1675, lp_1670, lp_1677, lp_1681, lp_0912, lp_1674, lp_3033, lp_3500, lp_2764, lp_3045, lp_3096, lp_0159, lp_3026, lp_2851, lp_3110, lp_0060, lp_2089, lp_0364, lp_1668, lp_2568, lp_1671, lp_0588

Subsystem: Fatty acid biosynthesis